One subsystem of Hyphomicrobium-nitrativorans (paromita98/RECONSTRUCTION-OF-GENOME-SCALE-METABOLIC-MODEL), a genome-scale metabolic model of Hyphomicrobium nitrativorans: 3 reactions and 5 genes.

1. Retinol:NAD+ oxidoreductase, EC 1.1.1.105
   NAD + Retinol <=> H+ + NADH + Retinal  (cytosol)
   Genes: NC_022997_1_3631641_3630841
   KEGG R02124; MetaNetX MNXR103439

2. retinal:NAD+ oxidoreductase, EC 1.2.1.36
   H2O + NAD + Retinal <=> 2 H+ + NADH + Tretin M  (cytosol)
   Genes: NC_022997_1_1481139_1479733 or NC_022997_1_2173845_2172439 or NC_022997_1_2432371_2430950 or NC_022997_1_2652127_2653641
   KEGG R02123; MetaNetX MNXR103412

3. retinal:NAD+ oxidoreductase, EC 1.2.1.36
   H2O + NAD + 9-cis-Retinal <=> 2 H+ + NADH + 9-cis-Retinoic acid  (cytosol)
   Genes: NC_022997_1_1481139_1479733 or NC_022997_1_2173845_2172439 or NC_022997_1_2432371_2430950 or NC_022997_1_2652127_2653641
   KEGG R08385; MetaNetX MNXR111930

Genes: NC_022997_1_1481139_1479733, NC_022997_1_2173845_2172439, NC_022997_1_2432371_2430950, NC_022997_1_2652127_2653641, NC_022997_1_3631641_3630841

Subsystem: retinoate biosynthesis I